Gut microbiome atlas model msp_1578c: Inositol phosphate metabolism
Organism: Bacteroides oleiciplenus (metagenomic species pangenome msp_1578c)
4 reactions.
The model file names no subsystems; reactions are grouped by the subsystem or pathway that their identifiers have in BiGG, VMH, KEGG or MetaCyc, so a group may be only a fragment of its pathway.

1. myo-Inositol 1-phosphate phosphahydrolase, EC 3.1.3.25
   H2O + Inositol 1-phosphate => Phosphate + H+ + L-Inositol  (cytosol)

2. myo-Inositol 4-phosphate phosphahydrolase, EC 3.1.3.25
   H2O + Inositol 4-phosphate => Phosphate + H+ + L-Inositol  (cytosol)

3. 2,4,6/3,5-Pentahydroxycyclohexanone hydro-lyase, EC 4.2.1.44
   2-Inosose => H2O + DKDI  (cytosol)

4. D-myo-Inositol 1,3,4,5-tetrakisphosphate 3-phosphohydrolase, EC 3.1.3.62
   H2O + Inositol 1,3,4,5-tetrakisphosphate => Phosphate + H+ + Ins(1,4,5)P3  (cytosol)